One subsystem of Opitutus_sp_GAS368 (AuReMe/HoloInteract), a genome-scale metabolic model of Opitutus sp. GAS368: 3 reactions and 2 genes.

reaction | equation | compartment | EC | gene rule | PMID
CTP synthase | ATP + UTP + L-glutamine + H2O → 2 H+ + ADP + phosphate + CTP + L-glutamate | cytosol | - | BLU29_RS02875 | -
5'/3'-nucleotidase SurE | UMP + H2O → uridine + phosphate | cytosol | - | BLU29_RS11025 | -
5'/3'-nucleotidase SurE | CMP + H2O → cytidine + phosphate | cytosol | - | BLU29_RS11025 | -

Subsystem: UTP and CTP dephosphorylation I